Cardiolipin Biosynthesis CL(a-13:0/21:0/i-24:0/i-24:0) (SMP0252953)

Organism: Homo sapiens
Category: Metabolite Pathway / Metabolic

Description
Cardiolipin (CL) is an important component of the inner mitochondrial membrane where it constitutes about 20% of the total lipid composition. It is essential for the optimal function of numerous enzymes that are involved in mitochondrial energy metabolism (Wikipedia). Cardiolipin biosynthesis occurs mainly in the mitochondria, but there also exists an alternative synthesis route for CDP-diacylglycerol that takes place in the endoplasmic reticulum. This second route may supplement this pathway. All membrane-localized enzymes are coloured dark green in the image. First, dihydroxyacetone phosphate (or glycerone phosphate) from glycolysis is used by the cytosolic enzyme glycerol-3-phosphate dehydrogenase [NAD(+)] to synthesize sn-glycerol 3-phosphate. Second, the mitochondrial outer membrane enzyme glycerol-3-phosphate acyltransferase esterifies an acyl-group to the sn-1 position of sn-glycerol 3-phosphate to form 1-acyl-sn-glycerol 3-phosphate (lysophosphatidic acid or LPA). Third, the enzyme 1-acyl-sn-glycerol-3-phosphate acyltransferase converts LPA into phosphatidic acid (PA or 1,2-diacyl-sn-glycerol 3-phosphate) by esterifying an acyl-group to the sn-2 position of the glycerol backbone. PA is then transferred to the inner mitochondrial membrane to continue cardiolipin synthesis. Fourth, magnesium-dependent phosphatidate cytidylyltransferase catalyzes the conversion of PA into CDP-diacylglycerol. Fifth, CDP-diacylglycerol--glycerol-3-phosphate 3-phosphatidyltransferase synthesizes phosphatidylglycerophosphate (PGP). Sixth, phosphatidylglycerophosphatase and protein-tyrosine phosphatase dephosphorylates PGP to form phosphatidylglycerol (PG). Last, cardiolipin synthase catalyzes the synthesis of cardiolipin by transferring a phosphatidyl group from a second CDP-diacylglycerol to PG. It requires a divalent metal cation cofactor.

Reactions among these elements
1. Dihydroxyacetone phosphate + NADH => Glycerol 3-phosphate + NAD; enzyme: Glycerol-3-phosphate dehydrogenase [NAD(+)], cytoplasmic (GPD1)
2. Anteisotridecanoyl-CoA + Glycerol 3-phosphate => Coenzyme A + LysoPA(a-13:0/0:0); enzyme: Glycerol-3-phosphate acyltransferase (GPAM)

Proteins
Glycerol-3-phosphate dehydrogenase [NAD(+)], cytoplasmic (GPD1, P21695); 1-Acyl-sn-glycerol-3-phosphate acyltransferase epsilon (AGPAT5, Q9NUQ2); Phosphatidate cytidylyltransferase 2 (CDS2, O95674); CDP-diacylglycerol--glycerol-3-phosphate 3-phosphatidyltransferase, mitochondrial (PGS1, Q32NB8); Phosphatidylglycerophosphatase and protein-tyrosine phosphatase 1 (PTPMT1, Q8WUK0); Cardiolipin synthase (CRLS1, Q9UJA2); Glycerol-3-phosphate acyltransferase

Genes in the diagram
GPAM

Metabolites
Anteisotridecanoyl-CoA; CDP-DG(i-24:0/i-24:0); Coenzyme A; Cytidine monophosphate; Cytidine triphosphate; Dihydroxyacetone phosphate; Glycerol 3-phosphate; Heneicosanoyl-CoA; Hydrogen Ion; LysoPA(a-13:0/0:0); NAD; NADH; PG(16:0/16:0); Phosphate; Pyrophosphate; Water

References
PMID 16678169, PMID 21173190, PMID 22409430, PMID 16460752, PMID 24549054, PMID 7772607, PMID 14702039, PMID 17974005